One subsystem of AGORA2 Staphylococcus aureus subsp aureus Btn1260, a genome-scale metabolic model of Staphylococcus aureus subsp aureus Btn1260, version 2.01: 22 reactions and 26 genes.

- 5-Deoxyadenosine + H2O → 5-deoxyribose + Adenine in the cytosol. 5-deoxyadenosine nuclosidase, no gene assigned.
- N(2)-acetyl-L-ornithine + 2-Oxoglutarate ⇌ 2-acetamido-5-oxopentanoate + L-glutamate in the cytosol. acetylornithine transaminase (EC 2.6.1.11), encoded by 585148.3.2646_7.peg or 585148.3.2657_7.peg.
- N(2)-acetyl-L-ornithine + L-glutamate ⇌ N-acetyl-L-glutamate(2-) + Ornithine in the cytosol. ornithine transacetylase (EC 2.3.1.35), encoded by 585148.3.1540_17.peg.
- N-acetyl-L-glutamate(2-) + ATP → N-acetyl-L-gamma-glutamyl phosphate(3-) + ADP in the cytosol. acetylglutamate kinase (EC 2.7.2.8), encoded by 585148.3.2645_19_1.peg.
- 2-Oxoglutarate + Ornithine → L-Glutamate 5-semialdehyde + L-glutamate in the cytosol. ornithine transaminase (EC 2.6.1.13), encoded by SDAG_RS18185.
- S-Adenosyl-L-methionine + H+ → S-Adenosylmethioninamine + CO2 in the cytosol. Adenosylmethionine Decarboxylase (EC 4.1.1.50), no gene assigned.
- Allophanate + H2O + 3 H+ → 2 CO2 + 2 Ammonium in the cytosol. allophanate hydrolase (EC 3.5.1.54), encoded by (SDAG_RS08010 or SDAG_RS12315) and (SDAG_RS08005 or SDAG_RS12320).
- 4-Guanidinobutanamide + H2O → 4-Guanidinobutanoate + Ammonium in the cytosol. amidase (EC 3.5.1.4), encoded by SDAG_RS14230.
- H2O + 2-Phenylacetamide → Ammonium + phenylacetate in the cytosol. amidase (EC 3.5.1.4), encoded by SDAG_RS14230.
- Acetamide + H2O → Acetate + Ammonium in the cytosol. amidase (EC 3.5.1.4), encoded by SDAG_RS14230.
- Acrylamide + H2O → acrylate + Ammonium in the cytosol. amidase (EC 3.5.1.4), encoded by SDAG_RS14230.
- L-arginine + H2O → L-citrulline + Ammonium in the cytosol. Arginine deiminase (EC 3.5.3.6), encoded by SDAG_RS17160.
- ATP + CO2 + Ammonium ⇌ ADP + Carbamoyl phosphate + 2 H+ in the cytosol. Carbamate kinase (EC 2.7.2.2), encoded by SDAG_RS17145 or SDAG_RS09780.
- 2-Oxoglutarate + erythro-4-hydroxy-L-glutamate(1-) → 4-hydroxy-2-oxoglutarate(2-) + L-glutamate in the cytosol. L-Erythro-4-Hydroxyglutamate:2-Oxoglutarate Aminotransferase (EC 2.6.1.1), encoded by SDAG_RS14070 or SDAG_RS16585.
- 5-Methylthioadenosine + H2O → 5-Methylthio-D-ribose + Adenine in the cytosol. methylthioadenosine nucleosidase (EC 3.2.2.16), encoded by SDAG_RS12285 and SDAG_RS12285.
- L-arginine + H+ + NADPH + O2 → H2O + NADP+ + N-(omega)-Hydroxyarginine in the cytosol. Nitric Oxide Synthase (Intermediate Forming) (EC 1.14.13.39), encoded by SDAG_RS13965.
- NADPH + 2 N-(omega)-Hydroxyarginine + 2 O2 → 2 L-citrulline + 2 H2O + H+ + NADP+ + 2 Nitric oxide in the cytosol. N-(omega)-Hydroxyarginine,NADPH:oxygen oxidoreductase (nitric-oxide-forming) (EC 1.14.13.165), encoded by SDAG_RS13965.
- NADP+ + L-proline ⇌ 1-Pyrroline-5-carboxylate + 2 H+ + NADPH in the cytosol. L-ProlineNADP+ 5-oxidoreductase (EC 1.5.1.2), encoded by SDAG_RS11810.
- NAD+ + L-proline → 1-Pyrroline-5-carboxylate + 2 H+ + NADH in the cytosol. L-ProlineNAD+ 5-Oxidoreductase (EC 1.5.1.2, 1.5.99.8), encoded by SDAG_RS11810.
- FAD + L-proline → 1-Pyrroline-5-carboxylate + FADH2 + H+ in the cytosol. Proline Dehydrogenase (EC 1.5.-.-, 1.5.99.8), encoded by SDAG_RS13055.
- trans-4-hydroxy-L-proline + FAD ⇌ L-1-Pyrroline-3-hydroxy-5-carboxylate + FADH2 + H+ in the cytosol. Proline dehydrogenase (trans-4-Hydroxy-L-proline) (EC 1.5.99.8), encoded by SDAG_RS13055.
- H2O + 2 H+ + Urea → CO2 + 2 Ammonium in the cytosol. urease (EC 3.5.1.5), encoded by (SDAG_RS15495 and SDAG_RS15500 and SDAG_RS15505) or (SDAG_RS15510 and SDAG_RS15515 and SDAG_RS15525 and SDAG_RS15520).

Genes: 585148.3.2645_19_1.peg, 585148.3.2646_7.peg, 585148.3.2657_7.peg, SDAG_RS08010, SDAG_RS12315, SDAG_RS08005, SDAG_RS12320, SDAG_RS14230, SDAG_RS17160, SDAG_RS17145, SDAG_RS09780, SDAG_RS14070, SDAG_RS16585, SDAG_RS12285, SDAG_RS13965, SDAG_RS18185, 585148.3.1540_17.peg, SDAG_RS11810, SDAG_RS13055, SDAG_RS15495, SDAG_RS15500, SDAG_RS15505, SDAG_RS15510, SDAG_RS15515, SDAG_RS15525, SDAG_RS15520

Subsystem: Arginine and proline metabolism